FNED7-bin-7 (celawson87/reverseEcology): Arginine and proline metabolism
Organism: an organism or community that the file does not name
4 reactions and 8 genes.
The model file names no subsystems; reactions are grouped by the subsystem or pathway that their identifiers have in BiGG, VMH, KEGG or MetaCyc, so a group may be only a fragment of its pathway.

reaction | equation | compartment | EC | gene rule | PMID
rxn01637_c: N2-Acetyl-L-ornithine:2-oxoglutarate aminotransferase | 2-Oxoglutarate + N-Acetylornithine <-> L-Glutamate + 2-Acetamido-5-oxopentanoate | cytosol | 2.6.1.11 | FNED7-bin-7_CDS_548 or FNED7-bin-7_CDS_778 | -
rxn01917_c: ATP:N-acetyl-L-glutamate 5-phosphotransferase | ATP + N-Acetyl-L-glutamate <-> ADP + n-acetylglutamyl-phosphate | cytosol | 2.7.2.8 | (FNED7-bin-7_CDS_549 or FNED7-bin-7_CDS_777) or (FNED7-bin-7_CDS_777 or FNED7-bin-7_CDS_549) | -
rxn02465_c: N acetyl L glutamate 5 semialdehyde NADP 5 oxidoreductase phosphrylating | NADPH + H+ + n-acetylglutamyl-phosphate -> NADP + Phosphate + 2-Acetamido-5-oxopentanoate | cytosol | 1.2.1.38 | FNED7-bin-7_CDS_550 or FNED7-bin-7_CDS_776 or FNED7-bin-7_CDS_775 | -
rxn01851_c: 4-aminobutanal:NAD+ 1-oxidoreductase | H2O + NAD + 4-Aminobutanal -> NADH + 2 H+ + GABA | cytosol | 1.2.1.-, 1.2.1.19, 1.2.1.3 | FNED7-bin-7_CDS_622 | -